Glycolysis / Gluconeogenesis in an organism or community that the file does not name
Subsystem of Methylocystis_spSB2 (SergioBordel/ModelsMethanotrophs), a genome-scale metabolic model of an organism or community that the file does not name. It holds 19 reactions and 16 genes.
The model file names no subsystems; reactions are grouped by the subsystem or pathway that their identifiers have in BiGG, VMH, KEGG or MetaCyc, so a group may be only a fragment of its pathway.

1. ATP oxaloacetate carboxy lyase transphosphorylatingphosphoenolpyruvate forming (rxn00247_c0), EC 4.1.1.49
   ATP + Oxaloacetate → ADP + CO2 + Phosphoenolpyruvate  (cytosol_0)
   Genes: 6666666.375241.peg.3350

2. ITP oxaloacetate carboxy lyase adding ITP phosphoenolpyruvate forming (rxn00519_c0), EC 4.1.1.32
   Oxaloacetate + ITP ⇌ CO2 + Phosphoenolpyruvate + IDP  (cytosol_0)
   Genes: 6666666.375241.peg.199

3. ATP pyruvate 2 O phosphotransferase (rxn00148_c0), EC 2.7.1.40
   ATP + Pyruvate ⇌ ADP + Phosphoenolpyruvate + H+  (cytosol_0)
   Genes: 6666666.375241.peg.684

4. 2 phospho D glycerate hydro lyase phosphoenolpyruvate forming (rxn00459_c0), EC 4.2.1.11
   2-Phospho-D-glycerate ⇌ H2O + Phosphoenolpyruvate  (cytosol_0)
   Genes: 6666666.375241.peg.2264

5. GTP oxaloacetate carboxy lyase adding GTPphosphoenolpyruvate forming (rxn00305_c0), EC 4.1.1.32
   Oxaloacetate + GTP → CO2 + GDP + Phosphoenolpyruvate  (cytosol_0)
   Genes: 6666666.375241.peg.199

6. acetyl-CoA:enzyme N6-(dihydrolipoyl)lysine S-acetyltransferase (rxn01871_c0), EC 2.3.1.12
   Acetyl-CoA + Dihydrolipoamide → CoA + S-Acetyldihydrolipoamide  (cytosol_0)

7. 2-(alpha-Hydroxyethyl)thiamine diphosphate:lipoamide (rxn02342_c0), EC 1.2.4.1
   Lipoamide + 2-Hydroxyethyl-ThPP ⇌ TPP + S-Acetyldihydrolipoamide  (cytosol_0)
   Genes: 6666666.375241.peg.2970 or 6666666.375241.peg.2971

8. pyruvate thiamin diphosphate acetaldehydetransferase decarboxylating (rxn00011_c0), EC 1.2.4.1, 2.2.1.6, 4.1.1.1
   Pyruvate + TPP + H+ → CO2 + 2-Hydroxyethyl-ThPP  (cytosol_0)
   Genes: 6666666.375241.peg.2971 or 6666666.375241.peg.2970 or 6666666.375241.peg.2847 or 6666666.375241.peg.2847 or 6666666.375241.peg.2848

9. 2-Phospho-D-glycerate 2,3-phosphomutase (rxn01106_c0), EC 5.4.2.1, 5.4.2.11, 5.4.2.12
   2-Phospho-D-glycerate ⇌ 3-Phosphoglycerate  (cytosol_0)

10. ATP:3-phospho-D-glycerate 1-phosphotransferase (rxn01100_c0), EC 2.7.2.3
   ATP + 3-Phosphoglycerate ⇌ ADP + 1,3-Bisphospho-D-glycerate  (cytosol_0)
   Genes: 6666666.375241.peg.2455

11. D-Glyceraldehyde-3-phosphate:NAD+ oxidoreductase(phosphorylating) (rxn00781_c0), EC 1.2.1.12, 1.2.1.59
   NAD + Phosphate + Glyceraldehyde3-phosphate ⇌ NADH + H+ + 1,3-Bisphospho-D-glycerate  (cytosol_0)
   Genes: 6666666.375241.peg.2456

12. 3 phospho D glycerate 1 2 phosphomutase (rxn01216_c0), EC 5.4.2.1, 5.4.2.4
   H+ + 1,3-Bisphospho-D-glycerate ⇌ DPG  (cytosol_0)
   Genes: 6666666.375241.peg.2332

13. D-Glyceraldehyde-3-phosphate:NADP+ oxidoreductase(phosphorylating) (rxn00782_c0), EC 1.2.1.13, 1.2.1.59
   NADPH + H+ + 1,3-Bisphospho-D-glycerate → NADP + Phosphate + Glyceraldehyde3-phosphate  (cytosol_0)
   Genes: 6666666.375241.peg.2456

14. D glyceraldehyde 3 phosphate aldose ketose isomerase (rxn00747_c0), EC 5.3.1.1
   Glyceraldehyde3-phosphate ⇌ Glycerone-phosphate  (cytosol_0)
   Genes: 6666666.375241.peg.603

15. Ethanol:NAD+ oxidoreductase (rxn00543_c0), EC 1.1.1.1, 1.1.1.71
   NAD + Ethanol ⇌ NADH + H+ + Acetaldehyde  (cytosol_0)
   Genes: 6666666.375241.peg.3682 or 6666666.375241.peg.3682

16. Acetaldehyde:NAD+ oxidoreductase (rxn00506_c0), EC 1.2.1.3, 1.2.1.5
   H2O + NAD + Acetaldehyde → NADH + Acetate + 2 H+  (cytosol_0)
   Genes: 6666666.375241.peg.2783

17. alpha-D-Glucose 1-phosphate 1,6-phosphomutase (rxn00704_c0), EC 5.4.2.2, 5.4.2.5
   Glucose-1-phosphate ⇌ D-glucose-6-phosphate  (cytosol_0)
   Genes: 6666666.375241.peg.3106

18. alpha-D-Glucose 6-phosphate ketol-isomerase (rxn01977_c0), EC 5.1.3.15, 5.3.1.9
   D-glucose-6-phosphate ⇌ beta-D-Glucose 6-phosphate  (cytosol_0)
   Genes: 6666666.375241.peg.162

19. beta-D-Glucose 6-phosphate ketol-isomerase (rxn02380_c0), EC 5.3.1.9
   beta-D-Glucose 6-phosphate ⇌ D-fructose-6-phosphate  (cytosol_0)
   Genes: 6666666.375241.peg.162